One subsystem of Path2Models BMID000000141248, a genome-scale metabolic model of Methanoregula boonei (strain 6A8): 7 reactions and 13 genes.
The model assigns no subsystems; reactions are grouped by the KEGG pathway of their KEGG reaction, so a group may be only a fragment of its pathway. Arrows are two-way because the pipeline did not curate directions.

1. dTDP-6-deoxy-L-talose:NADP+ 4-oxidoreductase, EC 1.1.1.133, 1.1.1.134
   H(+) + dTDP-4-dehydro-6-deoxy-L-mannose(2-) + NADPH <-> NADP(+) + dTDP-6-deoxy-beta-L-mannose  (intracellular)
   Genes: rfbD or MetaCyc_GH2T_1780_MONOMER
   KEGG R02776, R02777

2. dTDP-4-dehydro-6-deoxy-D-glucose 3,5-epimerase, EC 5.1.3.13
   dTDP-4-dehydro-6-deoxy-L-mannose(2-) <-> dTDP-4-dehydro-6-deoxy-alpha-D-glucose  (intracellular)
   Genes: rfbC or MetaCyc_GH2T_1781_MONOMER
   KEGG R06514

3. dTDPglucose 4,6-hydro-lyase, EC 4.2.1.46
   H2O + dTDP-4-dehydro-6-deoxy-alpha-D-glucose <-> dTDP-alpha-D-glucose  (intracellular)
   Genes: rfbB or MBOO_RS09185 or MetaCyc_GH2T_1779_MONOMER
   KEGG R06513

4. dTTP:alpha-D-glucose-1-phosphate thymidylyltransferase, EC 2.7.7.24, 2.7.7.33
   H(+) + diphosphate(3-) + dTDP-alpha-D-glucose <-> H(+) + dTTP(3-) + alpha-D-glucose 1-phosphate(2-)  (intracellular)
   Genes: glmU or rfbA or MetaCyc_GH2T_1782_MONOMER
   KEGG R02328

5. alpha-D-Glucose 1-phosphate 1,6-phosphomutase, EC 5.4.2.2, 5.4.2.5
   beta-D-glucose 6-phosphate(2-) <-> alpha-D-glucose 1-phosphate(2-)  (intracellular)
   Genes: glmM
   KEGG R08639

6. 1D-myo-inositol-3-phosphate lyase (isomerizing), EC 5.5.1.4
   beta-D-glucose 6-phosphate(2-) <-> 1D-myo-inositol 3-phosphate(2-)  (intracellular)
   KEGG R07324

7. 1D-myo-Inositol 3-phosphate phosphohydrolase, EC 3.1.3.25
   H2O + 1D-myo-inositol 3-phosphate(2-) <-> myo-inositol + phosphate  (intracellular)
   Genes: MBOO_RS07055 or MetaCyc_GH2T_1377_MONOMER
   KEGG R01187

Genes: MBOO_RS07055, MetaCyc_GH2T_1377_MONOMER, rfbD, MetaCyc_GH2T_1780_MONOMER, rfbC, MetaCyc_GH2T_1781_MONOMER, rfbB, MBOO_RS09185, MetaCyc_GH2T_1779_MONOMER, glmU, rfbA, MetaCyc_GH2T_1782_MONOMER, glmM

Subsystem: Streptomycin biosynthesis